O-glycan degradation in Clostridioides difficile QCD 63q42
Subsystem of AGORA2 Clostridioides difficile QCD 63q42, a genome-scale metabolic model of Clostridioides difficile QCD 63q42, version 2.01. It holds 5 reactions and 7 genes.

1. GD1b synthase (GD1BS)
   CMP-N-acetyl-beta-neuraminate(2-) + ganglioside GM1 ⇌ CMP + GD1b + H+  (cytosol)
   Genes: QAB_RS0207695

2. GD2 synthase (GD2S)
   N-Acetyl-D-galactosaminyl-1,4-beta-N-acetylneuraminyl-2,3-alpha-D- galactosyl-1,4-beta-D-glucosylceramide + CMP-N-acetyl-beta-neuraminate(2-) ⇌ CMP + GD2 + H+  (cytosol)
   Genes: QAB_RS0207695

3. GQ1 synthase (GQ1S)
   CMP-N-acetyl-beta-neuraminate(2-) + GT1a ⇌ CMP + GQ1 + H+  (cytosol)
   Genes: QAB_RS0207695

4. GT1b synthase (GT1BS)
   CMP-N-acetyl-beta-neuraminate(2-) + N-acetylneuraminosyl-D-galactosyl-N-acetyl-D-galactosaminyl-(N-acetylneuraminosyl)-D-galactosyl-D-glucosylceramide dianion ⇌ CMP + GT1b + H+  (cytosol)
   Genes: QAB_RS0207695

5. Sialidase, Cytosol (Neu2) (NEU23)
   GT1b + H2O → N-acetylneuraminate + GD1b  (cytosol)
   Genes: WP_004453969.1 or QAB_RS0217700 or QAB_RS0217855 or QAB_RS0206250 or WP_032509201.1 or QAB_RS0204240
   MetaNetX MNXR85310

Genes: QAB_RS0207695, WP_004453969.1, QAB_RS0217700, QAB_RS0217855, QAB_RS0206250, WP_032509201.1, QAB_RS0204240